Ascorbate and aldarate metabolism in Escherichia coli KTE157
Subsystem of AGORA2 Escherichia coli KTE157, a genome-scale metabolic model of Escherichia coli KTE157, version 2.01. It holds 8 reactions and 14 genes.

- 2-Dehydro-3-deoxy-L-pentonate -> 2,5-Dioxopentanoate + H2O in the cytosol. 2-Dehydro-3-deoxy-L-arabinonate hydro-lyase (EC 4.2.1.43), encoded by WKC_RS13835 or WP_000048190.1. MetaNetX MNXR7131.
- L-ascorbate-6-phosphate + H2O -> 3-keto-L-gulonate-6-phosphate + H+ in the cytosol. L-ascorbate 6-phosphate lactonase (EC 3.1.1.-), encoded by WKC_RS02640. MetaNetX MNXR68413.
- D-Galactarate -> 5-Dehydro-4-deoxy-D-glucarate + H2O in the cytosol. galactarate dehydratase (EC 4.2.1.42), encoded by (WP_001273752.1 or WKC_RS08680) or (WKC_RS05180 or WP_001540196.1 or WP_001557078.1 or WKC_RS13895). MetaNetX MNXR2498.
- 5-Dehydro-4-deoxy-D-glucarate -> 2-Hydroxy-3-oxopropanoate + Pyruvate in the cytosol. 5-dehydro-4-deoxyglucarate aldolase (EC 4.1.2.20), encoded by WKC_RS08690. MetaNetX MNXR2674.
- 2-Hydroxy-3-oxopropanoate + Pyruvate <-> 2-Dehydro-3-deoxy-D-glucarate in the cytosol. 2-dehydro-3-deoxyglucarate aldolase (EC 4.1.2.20), encoded by WKC_RS08690. MetaNetX MNXR6097.
- D-glucarate(2-) -> 5-Dehydro-4-deoxy-D-glucarate + H2O in the cytosol. glucarate dehydratase (EC 4.2.1.40), encoded by WKC_RS10535 or WP_000211785.1 or WP_000098258.1. MetaNetX MNXR2675.
- D-glucarate(2-) -> 2-Dehydro-3-deoxy-D-glucarate + H2O in the cytosol. D-glucarate hydro-lyase (EC 4.2.1.40), encoded by WP_000211785.1 or WKC_RS10535 or WP_000098258.1. MetaNetX MNXR17798.
- L-gulono-1,4-lactone + H2O <-> L-gulonate + H+ in the cytosol. L-Gulono-1,4-lactone lactonohydrolase, encoded by WP_000635534.1.